Shewanella_sp_S8_bc8_testmultiplegenomes (TheMEMOLab/SalmonMicrobialGenomeAtlas_SMGA): Urea cycle
Organism: Shewanella sp. S8
6 reactions and 21 genes.

1. N-acetylglutamate synthase, EC 2.3.1.1
   Acetyl-CoA + L-glutamate -> N-acetyl-L-glutamate(2-) + CoA + H+  (cytosol)
   Genes: Shewanella_sp._S8_bc8__testmultiplegenomes.RAST.CDS.423 or (Shewanella_sp._S8_bc8__testmultiplegenomes.RAST.CDS.2829 or Shewanella_sp._S8_bc8__testmultiplegenomes.RAST.CDS.4535 or Shewanella_sp._S8_bc8__testmultiplegenomes.RAST.CDS.2285 or Shewanella_sp._S8_bc8__testmultiplegenomes.RAST.CDS.2902 or Shewanella_sp._S8_bc8__testmultiplegenomes.RAST.CDS.2185 or Shewanella_sp._S8_bc8__testmultiplegenomes.RAST.CDS.4524 or Shewanella_sp._S8_bc8__testmultiplegenomes.RAST.CDS.3686 or Shewanella_sp._S8_bc8__testmultiplegenomes.RAST.CDS.4459 or Shewanella_sp._S8_bc8__testmultiplegenomes.RAST.CDS.576 or Shewanella_sp._S8_bc8__testmultiplegenomes.RAST.CDS.3520 or Shewanella_sp._S8_bc8__testmultiplegenomes.RAST.CDS.3516 or Shewanella_sp._S8_bc8__testmultiplegenomes.RAST.CDS.4465 or Shewanella_sp._S8_bc8__testmultiplegenomes.RAST.CDS.1791 or Shewanella_sp._S8_bc8__testmultiplegenomes.RAST.CDS.3892)

2. N-acetyl-g-glutamyl-phosphate reductase, EC 1.2.1.38
   2-acetamido-5-oxopentanoate + NADP+ + phosphate <-> N-acetyl-L-gamma-glutamyl phosphate(3-) + H+ + NADPH  (cytosol)
   Genes: Shewanella_sp._S8_bc8__testmultiplegenomes.RAST.CDS.1154

3. L-Glutamate 5-Semialdehyde Dehydratase (Spontaneous)
   L-Glutamate 5-semialdehyde -> 1-Pyrroline-5-carboxylate + H2O + H+  (cytosol)

4. ornithine carbamoyltransferase, EC 2.1.3.3
   Carbamoyl phosphate + Ornithine <-> L-citrulline + H+ + phosphate  (cytosol)
   Genes: Shewanella_sp._S8_bc8__testmultiplegenomes.RAST.CDS.1156

5. Ornithine Decarboxylase, EC 4.1.1.17
   H+ + Ornithine -> CO2 + Putrescine  (cytosol)
   Genes: Shewanella_sp._S8_bc8__testmultiplegenomes.RAST.CDS.1195 or Shewanella_sp._S8_bc8__testmultiplegenomes.RAST.CDS.332

6. Spermidine Synthase, EC 2.5.1.16
   S-Adenosylmethioninamine + Putrescine -> 5-Methylthioadenosine + H+ + Spermidine  (cytosol)
   Genes: Shewanella_sp._S8_bc8__testmultiplegenomes.RAST.CDS.1734 or Shewanella_sp._S8_bc8__testmultiplegenomes.RAST.CDS.4424